Pathway: RNA degradation - Sphingobium sp. WTD-1
KEGG pathway spwt03018
Organism: Sphingobium sp. WTD-1 (Prokaryotes > Bacteria > Alphaproteobacteria > Sphingobium)
Genes are placed on KEGG's reference pathway by orthology. The organism may not use every step.
Only part of this genome's gene assignments is listed here.
Class: Genetic Information Processing > Folding, sorting and degradation

The correct processing, quality control and turnover of cellular RNA molecules are critical to many aspects in the expression of genetic information. In eukaryotes, two major pathways of mRNA decay exist and both pathways are initiated by poly(A) shortening of the mRNA. In the 5' to 3' pathway, this is followed by decapping which then permits the 5' to 3' exonucleolytic degradation of transcripts. In the 3' to 5' pathway, the exosome, a large multisubunit complex, plays a key role. The exosome exists in archaeal cells, too. In bacteria, endoribonuclease E, a key enzyme involved in RNA decay and processing, organizes a protein complex called degradosome. RNase E or R interacts with the phosphate-dependent exoribonuclease polynucleotide phosphorylase, DEAD-box helicases, and additional factors in the RNA-degrading complex.

Genes:
* pnp (N6H05_21750): polyribonucleotide nucleotidyltransferase [K00962; EC 2.7.7.8]
* eno (N6H05_20490): enolase 1/2/3 [K01689; EC 4.2.1.11]
* rho (N6H05_04440): transcription termination factor Rho [K03628]
* recQ (N6H05_01915): ATP-dependent DNA helicase RecQ [K03654; EC 5.6.2.4]
* hfq (N6H05_15665): host factor-I protein [K03666]
* dnaK (N6H05_25000): molecular chaperone DnaK [K04043]
* dnaK (N6H05_26520): molecular chaperone DnaK [K04043]
* groL (N6H05_21670): chaperonin GroEL [K04077; EC 5.6.1.7]
* groL (N6H05_26675): chaperonin GroEL [K04077; EC 5.6.1.7]
* N6H05_14515: DEAD/DEAH box helicase [K11927; EC 5.6.2.7]
